One subsystem of Lactobacillus jensenii SJ-7A-US (Tjmoutinho/Lactobacillus), a genome-scale metabolic model of Lactobacillus jensenii: 6 reactions and 1 gene.
The model file names no subsystems; reactions are grouped by the subsystem or pathway that their identifiers have in BiGG, VMH, KEGG or MetaCyc, so a group may be only a fragment of its pathway.

1. hydroxycinnamoyl-CoA:anthocyanidin 3,5-diglucoside 5-O-glucoside-6'''-O-hydroxycinnamoyltransferase, EC 2.3.1.153
   4-Coumaroyl-CoA + Pelargonin <=> CoA + Pelargonidin 3-O-beta-D-glucoside 5-O-(6-coumaroyl-beta-D-glucoside)  (cytosol)
   Genes: 575607_._3_._peg_._875

2. hydroxycinnamoyl-CoA:anthocyanidin 3,5-diglucoside 5-O-glucoside-6'''-O-hydroxycinnamoyltransferase, EC 2.3.1.153
   Caffeoyl-CoA + Cyanin <=> CoA + Cyanidin 3-glucoside 5-caffeoylglucoside  (cytosol)
   Genes: 575607_._3_._peg_._875

3. hydroxycinnamoyl-CoA:anthocyanidin 3,5-diglucoside 5-O-glucoside-6'''-O-hydroxycinnamoyltransferase, EC 2.3.1.153
   Caffeoyl-CoA + Delphin <=> CoA + Delphinidin 3-glucoside 5-caffoyl-glucoside  (cytosol)
   Genes: 575607_._3_._peg_._875

4. hydroxycinnamoyl-CoA:anthocyanidin 3,5-diglucoside 5-O-glucoside-6'''-O-hydroxycinnamoyltransferase, EC 2.3.1.153
   4-Coumaroyl-CoA + Delphin <=> CoA + Delphinidin 3-O-beta-D-glucoside 5-O-(6-coumaroyl-beta-D-glucoside)  (cytosol)
   Genes: 575607_._3_._peg_._875

5. hydroxycinnamoyl-CoA:anthocyanidin 3,5-diglucoside 5-O-glucoside-6'''-O-hydroxycinnamoyltransferase, EC 2.3.1.153
   Caffeoyl-CoA + Pelargonin <=> CoA + Pelargonidin 3-glucoside 5-caffeoylglucoside  (cytosol)
   Genes: 575607_._3_._peg_._875

6. hydroxycinnamoyl-CoA:anthocyanidin 3,5-diglucoside 5-O-glucoside-6'''-O-hydroxycinnamoyltransferase, EC 2.3.1.153
   4-Coumaroyl-CoA + Cyanin <=> CoA + Cyanidin 3-O-beta-D-glucoside 5-O-(6-coumaroyl-beta-D-glucoside)  (cytosol)
   Genes: 575607_._3_._peg_._875

Subsystem: Anthocyanin biosynthesis